NAD metabolism in Acinetobacter baumannii OIFC065
Subsystem of AGORA2 Acinetobacter baumannii OIFC065, a genome-scale metabolic model of Acinetobacter baumannii OIFC065, version 2.01. It holds 19 reactions and 19 genes.

1. L-aspartate oxidase (ASPO1), EC 1.4.3.16
   L-aspartate + H2O + O2 → Hydrogen peroxide + Ammonium + Oxaloacetate  (cytosol)
   Genes: ACIN5065_RS06555
   MetaNetX MNXR81763

2. L-aspartate oxidase (ASPO5), EC 1.4.3.16
   L-aspartate + Fumarate → H+ + Iminoaspartate + Succinate  (cytosol)

3. quinolinate synthase (QULNS), EC 4.1.99.-
   Dihydroxyacetone phosphate + Iminoaspartate → 2 H2O + phosphate + quinolinate(2-)  (cytosol)
   Genes: 903932.3.2292.peg
   MetaNetX MNXR84092

4. Nicotinate-Nucleotide Diphosphorylase (Carboxylating) (NNDPR), EC 2.4.2.19
   2 H+ + 5-Phospho-alpha-D-ribose 1-diphosphate + quinolinate(2-) → CO2 + Nicotinate D-ribonucleotide + Diphosphate  (cytosol)
   Genes: 903932.3.2044.peg
   Rhea 12736; KEGG R03348; MetaNetX MNXR101980

5. Nicotinate-Nucleotide Adenylyltransferase (NNATr), EC 2.7.7.1, 2.7.7.18
   ATP + H+ + Nicotinate D-ribonucleotide → Deamino-NAD+ + Diphosphate  (cytosol)
   Genes: 903932.3.396_6.peg
   Rhea 22863; KEGG R03005; MetaNetX MNXR101978

6. NAD synthase (nh3) (NADS1), EC 6.3.1.5, 6.3.5.1
   ATP + Deamino-NAD+ + Ammonium → AMP + H+ + NAD+ + Diphosphate  (cytosol)
   Genes: 903932.3.2428.peg
   Rhea 21191; KEGG R00189; MetaNetX MNXR101897

7. NAD Synthase (Glutamine-Hydrolysing) (NADS2), EC 6.3.5.1
   ATP + Deamino-NAD+ + L-glutamine + H2O → AMP + L-glutamate + H+ + NAD+ + Diphosphate  (cytosol)
   Genes: ACIN5065_RS16685
   Rhea 24387; KEGG R00257; MetaNetX MNXR97678

8. Nicotinate-nucleotide dimethylbenzimidazole phosphoribosyltransferase (NNDMBRT), EC 2.4.2.21
   5,6-Dimethylbenzimidazole + Nicotinate D-ribonucleotide → N1-(5-Phospho-alpha-D-ribosyl)-5,6-dimethylbenzimidazole + H+ + Nicotinate  (cytosol)
   Genes: ACIN5065_RS22325
   MetaNetX MNXR3837

9. NAPRTase (NAPRT), EC 2.4.2.11
   H+ + Nicotinate + 5-Phospho-alpha-D-ribose 1-diphosphate → Nicotinate D-ribonucleotide + Diphosphate  (cytosol)
   Genes: ACIN5065_RS08190
   MetaNetX MNXR101910

10. Nicotinate D-Ribonucleotide Phosphohydrolase (NT5C), EC 3.1.3.-, 3.1.3.5
   H2O + Nicotinate D-ribonucleotide → Nicotinate D-ribonucleoside + phosphate  (cytosol)
   Genes: ACIN5065_RS21795
   Rhea 30938; KEGG R03346; MetaNetX MNXR102027

11. nucleotide phosphatase (NP1_r), EC 2.4.2.1
   H+ + Nicotinate + alpha-D-Ribose 1-phosphate ⇌ Nicotinate D-ribonucleoside + phosphate  (cytosol)
   Genes: ACIN5065_RS08015
   MetaNetX MNXR3856

12. L-aspartate oxidase (ASPO6), EC 1.4.3.16
   L-aspartate + O2 → Hydrogen peroxide + H+ + Iminoaspartate  (cytosol)
   Genes: 903932.3.376.peg
   MetaNetX MNXR81767

13. NAD Kinase (NADK), EC 2.7.1.23
   ATP + NAD+ → ADP + H+ + NADP+  (cytosol)
   Genes: ACIN5065_RS13275
   Rhea 18632; KEGG R00104; MetaNetX MNXR101882

14. NAD kinase (dTTP) (NADK2), EC 2.7.1.23
   dTTP + NAD+ → dTDP + H+ + NADP+  (cytosol)
   Genes: ACIN5065_RS13275
   MetaNetX MNXR94325

15. Purine-Nucleoside Phosphorylase (PNP), EC 2.4.2.-, 2.4.2.1
   phosphate + N-Ribosylnicotinamide ⇌ H+ + Nicotinamide + alpha-D-Ribose 1-phosphate  (cytosol)
   Genes: ACIN5065_RS08015
   KEGG R02294; MetaNetX MNXR103048

16. Nicotinamide Ribotide (NMN) Synthetase (NMNS), EC 2.4.2.12
   H+ + Nicotinamide + 5-Phospho-alpha-D-ribose 1-diphosphate → NMN + Diphosphate  (cytosol)
   Genes: ACIN5065_RS20945
   Rhea 16152; KEGG R01271; MetaNetX MNXR101911

17. nicotinamide-nucleotide adenylyltransferase (NMNAT), EC 2.7.7.1, 2.7.7.18
   ATP + H+ + NMN → NAD+ + Diphosphate  (cytosol)
   Genes: ACIN5065_RS06650
   Rhea 21363; KEGG R00137; MetaNetX MNXR95841

18. nicotinamidase (NNAM), EC 3.5.1.19
   H2O + Nicotinamide → Nicotinate + Ammonium  (cytosol)
   Genes: ACIN5065_RS08000
   MetaNetX MNXR83458

19. NAD(P) transhydrogenase (B-specific) (THD1), EC 1.6.1.1
   NAD+ + NADPH ⇌ NADH + NADP+  (cytosol)
   Genes: ACIN5065_RS13805 or (ACIN5065_RS18745 or ACIN5065_RS18740) or ACIN5065_RS18735
   MetaNetX MNXR3771